A KEGG organism pathway
Organism: Bifidobacterium catenulatum subsp. puerorum PV20-2 (Prokaryotes > Bacteria > Actinomycetota > Bifidobacterium)
Genes are placed on KEGG's reference pathway by orthology. The organism may not use every step.
Only part of this genome's gene assignments is listed here.

Reactions
  Propanoyl-CoA => (S)-Methylmalonyl-CoA. ATP + Propanoyl-CoA + HCO3- <=> ADP + Orthophosphate + (S)-Methylmalonyl-CoA (R01859, EC 6.4.1.3). Catalysed by acetyl-CoA/propionyl-CoA/long-chain acyl-CoA carboxylase, biotin carboxylase, biotin carboxyl carrier protein: AH68_01460.
  2-Phosphoglycolate => Glycolate. 2-Phosphoglycolate + H2O <=> Glycolate + Orthophosphate (R01334, EC 3.1.3.18). Catalysed by phosphoglycolate phosphatase: AH68_05865.
  Glycine => Ammonia. Glycine + Tetrahydrofolate + NAD+ <=> 5,10-Methylenetetrahydrofolate + Ammonia + CO2 + NADH + H+ (R01221, EC 1.4.1.27). Catalysed by dihydrolipoyl dehydrogenase: AH68_06410.
  Citrate <=> cis-Aconitate. Citrate <=> cis-Aconitate + H2O (R01325, EC 4.2.1.3). Catalysed by aconitate hydratase A / 2-methylisocitrate dehydratase: acnA (AH68_07160).
  cis-Aconitate <=> Isocitrate. Isocitrate <=> cis-Aconitate + H2O (R01900, EC 4.2.1.3). Catalysed by aconitate hydratase A / 2-methylisocitrate dehydratase: acnA.
  L-Glutamate => L-Glutamine. ATP + L-Glutamate + Ammonia <=> ADP + Orthophosphate + L-Glutamine (R00253, EC 6.3.1.2). Catalysed by glutamine synthetase: AH68_06400, AH68_07535.

This pathway is Glyoxylate and dicarboxylate metabolism - Bifidobacterium catenulatum subsp. puerorum PV20-2.
KEGG pathway bka00630
Class: Metabolism > Carbohydrate metabolism
